One subsystem of I48 (AGStecher/OMM12-Resource), a genome-scale metabolic model of Bacteroides caecimuris: 13 reactions and 3 genes.

1. glycerol-3-phosphate dehydrogenase (menaquinone 7), EC 1.1.5.3
   Glycerol-3-phosphate + Menaquinone 7 => Glycerone-phosphate + mql7  (cytosol)

2. sn-glycerol 3-phosphate:ubiquinone-8 oxidoreductase, EC 1.1.5.3
   Glycerol-3-phosphate + Ubiquinone-8 => Glycerone-phosphate + Ubiquinol-8  (cytosol)

3. glycerol-3-phosphate dehydrogenase (methylmenaquinone 7), EC 1.1.5.3
   Glycerol-3-phosphate + methylmenaquinone 7 => Glycerone-phosphate + methymenaquinol 7  (cytosol)

4. sn-glycerol 3-phosphate:ubiquinone oxidoreductase, EC 1.1.5.3
   Glycerol-3-phosphate + Q => Glycerone-phosphate + QH2  (cytosol)

5. sn-glycerol 3-phosphate:quinone oxidoreductase, EC 1.1.5.3
   Glycerol-3-phosphate + Chinone => Glycerone-phosphate + Quinol  (cytosol)

6. fumarate reductase, EC 1.3.5.1
   Fumarate + Menaquinol 8 => Succinate + Menaquinone 8  (cytosol)
   Genes: (QQR15814_1 or QQR15897_1) and QQR15896_1

7. fumarate reductase complex (i.e. FRD, involved in anaerobic respiration, repressed in aerobic respiration), EC 1.3.5.1
   Succinate + Ubiquinone-8 => Fumarate + Ubiquinol-8  (cytosol)
   Genes: QQR15814_1 or QQR15897_1

8. fumarate reductase, EC 1.3.5.1
   Fumarate + 2-Demethylmenaquinol 8 => Succinate + 2-Demethylmenaquinone 8  (cytosol)
   Genes: (QQR15814_1 or QQR15897_1) and QQR15896_1

9. Succinic dehydrogenase, EC 1.3.5.1
   Succinate + Ubiquinone-6 => Fumarate + Ubiquinol-6  (cytosol)
   Genes: QQR15814_1 or QQR15897_1

10. succinate dehydrogenase (menaquinol 7:0 proton), EC 1.3.5.1
   Fumarate [cytosol] + mql7 [extracellular space] <=> Succinate [cytosol] + Menaquinone 7 [extracellular space]
   Genes: (QQR15814_1 or QQR15897_1) and QQR15896_1

11. succinate dehydrogenase (methylmenaquinol 7: 0proton), EC 1.3.5.1
   Fumarate [cytosol] + methymenaquinol 7 [extracellular space] => Succinate [cytosol] + methylmenaquinone 7 [extracellular space]
   Genes: (QQR15814_1 or QQR15897_1) and QQR15896_1

12. anaerobic glycerol-3-phosphate dehydrogenase, EC 1.1.5.3
   Glycerol-3-phosphate + 2-Demethylmenaquinone 8 => Glycerone-phosphate + 2-Demethylmenaquinol 8  (cytosol)

13. glycerol-3-phosphate dehydrogenase (menaquinone-8), EC 1.1.5.3
   Glycerol-3-phosphate + Menaquinone 8 => Glycerone-phosphate + Menaquinol 8  (cytosol)

Genes: QQR15814_1, QQR15897_1, QQR15896_1

Subsystem: glycerol-3-phosphate to fumarate electron transfer